Gemmata_massiliana (AuReMe/HoloInteract): sucrose biosynthesis I (from photosynthesis)
Organism: Gemmata massiliana
3 reactions and 4 genes.

reaction | equation | compartment | EC | gene rule | PMID
GAPOXNPHOSPHN-RXN: type I glyceraldehyde-3-phosphate dehydrogenase | D-glyceraldehyde 3-phosphate + phosphate + NAD+ ⇌ H+ + 3-phospho-D-glyceroyl phosphate + NADH | cytosol | - | SOIL9_RS28835 | -
PHOSGLYPHOS-RXN: phosphoglycerate kinase | 3-phospho-D-glycerate + ATP ⇌ 3-phospho-D-glyceroyl phosphate + ADP | cytosol | - | SOIL9_RS28840 | -
PGLUCISOM-RXN: glucose-6-phosphate isomerase | α-D-glucose 6-phosphate ⇌ β-D-fructofuranose 6-phosphate | cytosol | - | (SOIL9_RS03335) or (SOIL9_RS07560) | -

Genes: SOIL9_RS28835, SOIL9_RS03335, SOIL9_RS07560, SOIL9_RS28840